Organism: Bos taurus
Category: Metabolic
Propagated by homology from PW038312

## Reactions among these elements
1. Dihydroxyacetone phosphate + NADH => Glycerol 3-phosphate + NAD; catalyst: Glycerol-3-phosphate dehydrogenase [NAD(+)], cytoplasmic (GPD1)
2. Octanoyl-CoA + Glycerol 3-phosphate => Coenzyme A + LysoPA(8:0/0:0); catalyst: Glycerol-3-phosphate acyltransferase (GNPAT)
3. LysoPA(8:0/0:0) + Anteisopentadecanoyl-CoA => Coenzyme A + PA(8:0/a-15:0); catalyst: 1-Acyl-sn-glycerol-3-phosphate acyltransferase (AGPAT1)
4. PA(8:0/a-15:0) + Water => DG(8:0/a-15:0/0:0) + Phosphate; catalyst: Phosphatidate phosphatase
5. DG(8:0/a-15:0/0:0) + Nonadecanoyl-CoA => TG(8:0/a-15:0/19:0) + Coenzyme A; catalyst: Diacylglycerol O-acyltransferase

## Proteins
Glycerol-3-phosphate dehydrogenase [NAD(+)], cytoplasmic (GPD1, Q5EA88)

## Metabolites
Anteisopentadecanoyl-CoA; Coenzyme A; DG(8:0/a-15:0/0:0); Dihydroxyacetone phosphate; Glycerol 3-phosphate; Hydrogen Ion; LysoPA(8:0/0:0); NAD; NADH; Nonadecanoyl-CoA; Octanoyl-CoA; PA(8:0/a-15:0); Phosphate; TG(8:0/a-15:0/19:0); Water

## Summary
A triglyceride (TG, triacylglycerol, TAG, or triacylglyceride) is an ester derived from glycerol and three fatty acids. Triglycerides are the main constituents of body fat in humans and other animals, as well as vegetable fat. They are also present in the blood to enable the bidirectional transference of adipose fat and blood glucose from the liver, and are a major component of human skin oils. (Wikipedia) De novo biosynthesis of triglycerides is also known as the phosphatidic acid pathway, and it is mainly associated with the liver and adipose tissue. All membrane-localized enzymes are coloured dark green in the image. First, dihydroxyacetone phosphate (or glycerone phosphate) from glycolysis is used by the cytosolic enzyme glycerol-3-phosphate dehydrogenase [NAD(+)] to synthesize sn-glycerol 3-phosphate. Second, the mitochondrial outer membrane enzyme glycerol-3-phosphate acyltransferase esterifies an acyl-group to the sn-1 position of sn-glycerol 3-phosphate to form 1-acyl-sn-glycerol 3-phosphate (lysophosphatidic acid or LPA). The next three steps are localized to the endoplasmic reticulum membrane. The enzyme 1-acyl-sn-glycerol-3-phosphate acyltransferase converts LPA into phosphatidic acid (1,2-diacyl-sn-glycerol 3-phosphate) by esterifying an acyl-group to the sn-2 position of the glycerol backbone. Next, magnesium-dependent phosphatidate phosphatase catalyzes the conversion of phosphatidic acid into diacylglycerol. Last, the enzyme diacylglycerol O-acyltransferase synthesizes triacylglycerol from diacylglycerol and a fatty acyl-CoA.

Pathway: De Novo Triacylglycerol Biosynthesis TG(8:0/a-15:0/19:0) (PW163795)